KBase model GCF_000175575.2: Cofactor and Prosthetic Group Biosynthesis
Organism: Acidithiobacillus caldus ATCC 51756
5 reactions and 5 genes.
The model file names no subsystems; reactions are grouped by the subsystem or pathway that their identifiers have in BiGG, VMH, KEGG or MetaCyc, so a group may be only a fragment of its pathway.

- S-Adenosyl-L-methionine + S + Dethiobiotin -> L-Methionine + H+ + BIOT + 5'-Deoxyadenosine in the cytosol. Biotin synthase (EC 2.8.1.6), encoded by ACAty_RS12255.
- NADH + H+ + 2-C-methyl-D-erythritol2-4-cyclodiphosphate -> H2O + NAD + 1-Hydroxy-2-methyl-2-butenyl 4-diphosphate in the cytosol. 2C-methyl-D-erythritol 2,4 cyclodiphosphate dehydratase, encoded by ACAty_RS05630.
- ATP + L-Tyrosine + L-Cysteine + 1-deoxy-D-xylulose5-phosphate -> H2O + CO2 + PPi + AMP + L-Alanine + 2 H+ + 4-Methyl-5--2-phosphoethyl-thiazole + 4-Hydroxy-benzylalcohol in the cytosol. thiazole phosphate synthesis, encoded by ACAty_RS07060 and ACAty_RS10445 and ACAty_RS07055.
- H2O + NAD + AIR -> NADH + 2 Formate + 4 H+ + 4-Amino-5-phosphomethyl-2-methylpyrimidine in the cytosol. 4-amino-2-methyl-5-phosphomethylpyrimidine synthetase, no gene assigned.
- S-Adenosyl-L-methionine + 2-Demethylmenaquinone 8 -> S-Adenosyl-homocysteine + H+ + Menaquinone 8 in the cytosol. S-adenosylmethione:2-demethylmenaquinone methyltransferase, no gene assigned.